One subsystem of Eutrema_salsugineum_SEED_model (dengxiao01/model_contorl), a genome-scale metabolic model of Eutrema salsugineum: 3 reactions and 2 genes.
The model file names no subsystems; reactions are grouped by the subsystem or pathway that their identifiers have in BiGG, VMH, KEGG or MetaCyc, so a group may be only a fragment of its pathway.

- ATP + NADH → NADPH + ADP + H+ in the cytosol_0. ATP:NADH 2'-phosphotransferase (EC 2.7.1.86), encoded by Thhalv10020469m or Thhalv10018897m.
- ATP + NADH → NADPH + ADP + H+ in the peroxisome_0. ATP:NADH 2'-phosphotransferase (EC 2.7.1.86), encoded by Thhalv10020469m or Thhalv10018897m.
- H2O + NADPH ⇌ NADH + Phosphate in the cytosol_0. RXN-7703 (EC 3.1.3.-), encoded by unknown gene.

Genes: Thhalv10020469m, Thhalv10018897m

Subsystem: NAD/NADH phosphorylation and dephosphorylation